Xenobiotics metabolism in an organism that the file does not name (part 3 of 4)
Subsystem of ecMouseGEM_batch (ecModels, model), a genome-scale metabolic model of an organism that the file does not name. It holds 832 reactions and 91 genes.

464. (No4) (MA-R07035No4)
   7.9365e-05 prot_E9Q3E1 + pmet_MA-R07035 => 2 H+ + NADH + trichloroacetate  (cytosol)
   Genes: Aldh3b2

465. (arm) (arm_MA-R07038)
   chloral hydrate + H+ + NADH => pmet_MA-R07038  (cytosol)
   Genes: Adh1 or Adh4 or Adh5 or Adh6b or Adh7 or Adhfe1

466. (No1) (MA-R07038No1)
   1.292e-06 prot_P00329 + pmet_MA-R07038 => H2O + NAD+ + trichloroethanol  (cytosol)
   Genes: Adh1

467. (arm) (arm_MA-R07036)
   H+ + 2 NADPH + 2 O2 + trichloroethanol => pmet_MA-R07036  (cytosol)
   Genes: Cyp1a1 or Cyp1b1 or Cyp2c29 or Cyp2c38 or Cyp2c39 or Cyp2c55 or Cyp2c65 or Cyp2c66 or Cyp3a13 or Cyp3a25 or Cyp3a57 or Cyp3a59

468. (No1) (MA-R07036No1)
   0.00021617 prot_P00184 + pmet_MA-R07036 => 3 H2O + 2 NADP+ + trichloroacetate  (cytosol)
   Genes: Cyp1a1

469. (No2) (MA-R07036No2)
   0.00021617 prot_Q64429 + pmet_MA-R07036 => 3 H2O + 2 NADP+ + trichloroacetate  (cytosol)
   Genes: Cyp1b1

470. (No3) (MA-R07036No3)
   0.00021617 prot_Q64458 + pmet_MA-R07036 => 3 H2O + 2 NADP+ + trichloroacetate  (cytosol)
   Genes: Cyp2c29

471. (No4) (MA-R07036No4)
   0.00021617 prot_P56655 + pmet_MA-R07036 => 3 H2O + 2 NADP+ + trichloroacetate  (cytosol)
   Genes: Cyp2c38

472. (No5) (MA-R07036No5)
   0.00021617 prot_P56656 + pmet_MA-R07036 => 3 H2O + 2 NADP+ + trichloroacetate  (cytosol)
   Genes: Cyp2c39

473. (No6) (MA-R07036No6)
   0.00021617 prot_Q9D816 + pmet_MA-R07036 => 3 H2O + 2 NADP+ + trichloroacetate  (cytosol)
   Genes: Cyp2c55

474. (No7) (MA-R07036No7)
   0.00021617 prot_Q64464 + pmet_MA-R07036 => 3 H2O + 2 NADP+ + trichloroacetate  (cytosol)

475. (No8) (MA-R07036No8)
   0.00021617 prot_O09158 + pmet_MA-R07036 => 3 H2O + 2 NADP+ + trichloroacetate  (cytosol)
   Genes: Cyp3a13

476. (arm) (arm_MA-R07039)
   trichloroethanol + UDP-glucuronate => pmet_MA-R07039  (cytosol)
   Genes: Ugt1a1 or Ugt1a2 or Ugt1a5 or Ugt1a6b or Ugt1a7c or Ugt1a9 or Ugt2a1 or Ugt2a3 or Ugt2b1 or Ugt3a1 or Ugt3a2

477. (No1) (MA-R07039No1)
   0.0034722 prot_Q63886 + pmet_MA-R07039 => H+ + trichloroethanol glucuronide + UDP  (cytosol)
   Genes: Ugt1a1

478. (No2) (MA-R07039No2)
   0.0034722 prot_P70691 + pmet_MA-R07039 => H+ + trichloroethanol glucuronide + UDP  (cytosol)
   Genes: Ugt1a2

479. (No3) (MA-R07039No3)
   0.0034722 prot_Q6ZQM8 + pmet_MA-R07039 => H+ + trichloroethanol glucuronide + UDP  (cytosol)

480. (No4) (MA-R07039No4)
   0.0034722 prot_Q62452 + pmet_MA-R07039 => H+ + trichloroethanol glucuronide + UDP  (cytosol)
   Genes: Ugt1a7c

481. (No5) (MA-R07039No5)
   0.0034722 prot_Q80X89 + pmet_MA-R07039 => H+ + trichloroethanol glucuronide + UDP  (cytosol)
   Genes: Ugt1a9

482. (No6) (MA-R07039No6)
   0.0034722 prot_Q8BWQ1 + pmet_MA-R07039 => H+ + trichloroethanol glucuronide + UDP  (cytosol)
   Genes: Ugt2a1

483. (No7) (MA-R07039No7)
   0.0034722 prot_Q3UP75 + pmet_MA-R07039 => H+ + trichloroethanol glucuronide + UDP  (cytosol)
   Genes: Ugt2a3

484. (No8) (MA-R07039No8)
   0.0034722 prot_Q8JZZ0 + pmet_MA-R07039 => H+ + trichloroethanol glucuronide + UDP  (cytosol)

485. (No2) (MA-R07038No2)
   0.013889 prot_Q9QYY9 + pmet_MA-R07038 => H2O + NAD+ + trichloroethanol  (cytosol)
   Genes: Adh4

486. (No3) (MA-R07038No3)
   8.0515e-06 prot_P28474 + pmet_MA-R07038 => H2O + NAD+ + trichloroethanol  (cytosol)
   Genes: Adh5

487. (No4) (MA-R07038No4)
   1.292e-06 prot_Q64437 + pmet_MA-R07038 => H2O + NAD+ + trichloroethanol  (cytosol)
   Genes: Adh7

488. (No5) (MA-R07038No5)
   6.7751e-06 prot_Q8R0N6 + pmet_MA-R07038 => H2O + NAD+ + trichloroethanol  (cytosol)
   Genes: Adhfe1

489. (No2) (MA-R07033No2)
   0.00010808 prot_Q64429 + pmet_MA-R07033 => chloral + H2O + NADP+  (cytosol)
   Genes: Cyp1b1

490. (No3) (MA-R07033No3)
   0.00010808 prot_Q64458 + pmet_MA-R07033 => chloral + H2O + NADP+  (cytosol)
   Genes: Cyp2c29

491. (No4) (MA-R07033No4)
   0.00010808 prot_P56655 + pmet_MA-R07033 => chloral + H2O + NADP+  (cytosol)
   Genes: Cyp2c38

492. (No5) (MA-R07033No5)
   0.00010808 prot_P56656 + pmet_MA-R07033 => chloral + H2O + NADP+  (cytosol)
   Genes: Cyp2c39

493. (No6) (MA-R07033No6)
   0.00010808 prot_Q9D816 + pmet_MA-R07033 => chloral + H2O + NADP+  (cytosol)
   Genes: Cyp2c55

494. (No7) (MA-R07033No7)
   0.00010808 prot_Q64464 + pmet_MA-R07033 => chloral + H2O + NADP+  (cytosol)

495. (No8) (MA-R07033No8)
   0.00010808 prot_O09158 + pmet_MA-R07033 => chloral + H2O + NADP+  (cytosol)
   Genes: Cyp3a13

496. (No1) (MA-R07052No1)
   7,12-dimethylbenz[a]anthracene + H+ + NADPH + O2 + 0.00010808 prot_Q64429 => 1a,11b-dihydro-4,9-dimethylbenz[a]anthra[3,4-b]oxirene + H2O + NADP+  (cytosol)
   Genes: Cyp1b1

497. (No1) (MA-R07055No1)
   1a,11b-dihydro-4,9-dimethylbenz[a]anthra[3,4-b]oxirene + H2O + 5.2411e-06 prot_Q9D379 => trans-3,4-dihydro-3,4-dihydroxy-7,12-dimethylbenz[a]anthracene  (cytosol)
   Genes: Ephx1

498. (arm) (arm_MA-R07056)
   H+ + NADPH + O2 + trans-3,4-dihydro-3,4-dihydroxy-7,12-dimethylbenz[a]anthracene => pmet_MA-R07056  (cytosol)
   Genes: Cyp1a1 or Cyp1b1 or Cyp2c29 or Cyp2c38 or Cyp2c39 or Cyp2c55 or Cyp2c65 or Cyp2c66 or Cyp3a13 or Cyp3a25 or Cyp3a57 or Cyp3a59

499. (No1) (MA-R07056No1)
   0.00010808 prot_P00184 + pmet_MA-R07056 => (1aalpha,2beta,3alpha,11calpha)-1a,2,3,11c-tetrahydro-6,11-dimethylbenzo[6,7]phenanthro[3,4-b]oxirene-2,3-diol + H2O + NADP+  (cytosol)
   Genes: Cyp1a1

500. (No2) (MA-R07056No2)
   0.00010808 prot_Q64429 + pmet_MA-R07056 => (1aalpha,2beta,3alpha,11calpha)-1a,2,3,11c-tetrahydro-6,11-dimethylbenzo[6,7]phenanthro[3,4-b]oxirene-2,3-diol + H2O + NADP+  (cytosol)
   Genes: Cyp1b1

501. (No3) (MA-R07056No3)
   0.00010808 prot_Q64458 + pmet_MA-R07056 => (1aalpha,2beta,3alpha,11calpha)-1a,2,3,11c-tetrahydro-6,11-dimethylbenzo[6,7]phenanthro[3,4-b]oxirene-2,3-diol + H2O + NADP+  (cytosol)
   Genes: Cyp2c29

502. (No4) (MA-R07056No4)
   0.00010808 prot_P56655 + pmet_MA-R07056 => (1aalpha,2beta,3alpha,11calpha)-1a,2,3,11c-tetrahydro-6,11-dimethylbenzo[6,7]phenanthro[3,4-b]oxirene-2,3-diol + H2O + NADP+  (cytosol)
   Genes: Cyp2c38

503. (No5) (MA-R07056No5)
   0.00010808 prot_P56656 + pmet_MA-R07056 => (1aalpha,2beta,3alpha,11calpha)-1a,2,3,11c-tetrahydro-6,11-dimethylbenzo[6,7]phenanthro[3,4-b]oxirene-2,3-diol + H2O + NADP+  (cytosol)
   Genes: Cyp2c39

504. (No6) (MA-R07056No6)
   0.00010808 prot_Q9D816 + pmet_MA-R07056 => (1aalpha,2beta,3alpha,11calpha)-1a,2,3,11c-tetrahydro-6,11-dimethylbenzo[6,7]phenanthro[3,4-b]oxirene-2,3-diol + H2O + NADP+  (cytosol)
   Genes: Cyp2c55

505. (No7) (MA-R07056No7)
   0.00010808 prot_Q64464 + pmet_MA-R07056 => (1aalpha,2beta,3alpha,11calpha)-1a,2,3,11c-tetrahydro-6,11-dimethylbenzo[6,7]phenanthro[3,4-b]oxirene-2,3-diol + H2O + NADP+  (cytosol)

506. (No8) (MA-R07056No8)
   0.00010808 prot_O09158 + pmet_MA-R07056 => (1aalpha,2beta,3alpha,11calpha)-1a,2,3,11c-tetrahydro-6,11-dimethylbenzo[6,7]phenanthro[3,4-b]oxirene-2,3-diol + H2O + NADP+  (cytosol)
   Genes: Cyp3a13

507. (arm) (arm_MA-R07053)
   7,12-dimethylbenz[a]anthracene + H+ + NADPH + O2 => pmet_MA-R07053  (cytosol)
   Genes: Cyp1a1 or Cyp1b1 or Cyp2c29 or Cyp2c38 or Cyp2c39 or Cyp2c55 or Cyp2c65 or Cyp2c66 or Cyp3a13 or Cyp3a25 or Cyp3a57 or Cyp3a59

508. (No1) (MA-R07053No1)
   0.00010808 prot_P00184 + pmet_MA-R07053 => 7-hydroxymethyl-12-methylbenz[a]anthracene + H2O + NADP+  (cytosol)
   Genes: Cyp1a1

509. (No1) (MA-R07057No1)
   7-hydroxymethyl-12-methylbenz[a]anthracene + PAPS + 0.00013889 prot_P52843 => 7-hydroxymethyl-12-methylbenz[a]anthracene sulfate + PAP  (cytosol)
   Genes: Sult2a1

510. (No2) (MA-R07053No2)
   0.00010808 prot_Q64429 + pmet_MA-R07053 => 7-hydroxymethyl-12-methylbenz[a]anthracene + H2O + NADP+  (cytosol)
   Genes: Cyp1b1

511. (No3) (MA-R07053No3)
   0.00010808 prot_Q64458 + pmet_MA-R07053 => 7-hydroxymethyl-12-methylbenz[a]anthracene + H2O + NADP+  (cytosol)
   Genes: Cyp2c29

512. (No4) (MA-R07053No4)
   0.00010808 prot_P56655 + pmet_MA-R07053 => 7-hydroxymethyl-12-methylbenz[a]anthracene + H2O + NADP+  (cytosol)
   Genes: Cyp2c38

513. (No5) (MA-R07053No5)
   0.00010808 prot_P56656 + pmet_MA-R07053 => 7-hydroxymethyl-12-methylbenz[a]anthracene + H2O + NADP+  (cytosol)
   Genes: Cyp2c39

514. (No6) (MA-R07053No6)
   0.00010808 prot_Q9D816 + pmet_MA-R07053 => 7-hydroxymethyl-12-methylbenz[a]anthracene + H2O + NADP+  (cytosol)
   Genes: Cyp2c55

515. (No7) (MA-R07053No7)
   0.00010808 prot_Q64464 + pmet_MA-R07053 => 7-hydroxymethyl-12-methylbenz[a]anthracene + H2O + NADP+  (cytosol)

516. (No8) (MA-R07053No8)
   0.00010808 prot_O09158 + pmet_MA-R07053 => 7-hydroxymethyl-12-methylbenz[a]anthracene + H2O + NADP+  (cytosol)
   Genes: Cyp3a13

517. (arm) (arm_MA-R07054)
   7,12-dimethylbenz[a]anthracene + H+ + NADPH + O2 => pmet_MA-R07054  (cytosol)
   Genes: Cyp1a1 or Cyp1b1 or Cyp2c29 or Cyp2c38 or Cyp2c39 or Cyp2c55 or Cyp2c65 or Cyp2c66 or Cyp3a13 or Cyp3a25 or Cyp3a57 or Cyp3a59

518. (No1) (MA-R07054No1)
   0.00010808 prot_P00184 + pmet_MA-R07054 => 7,12-dimethylbenz[a]anthracene 5,6-oxide + H2O + NADP+  (cytosol)
   Genes: Cyp1a1

519. (No1) (MA-R07058No1)
   7,12-dimethylbenz[a]anthracene 5,6-oxide + H2O + 5.2411e-06 prot_Q9D379 => trans-5,6-dihydro-5,6-dihydroxy-7,12-dimethylbenz[a]anthracene  (cytosol)
   Genes: Ephx1

520. (No2) (MA-R07054No2)
   0.00010808 prot_Q64429 + pmet_MA-R07054 => 7,12-dimethylbenz[a]anthracene 5,6-oxide + H2O + NADP+  (cytosol)
   Genes: Cyp1b1

521. (No3) (MA-R07054No3)
   0.00010808 prot_Q64458 + pmet_MA-R07054 => 7,12-dimethylbenz[a]anthracene 5,6-oxide + H2O + NADP+  (cytosol)
   Genes: Cyp2c29

522. (No4) (MA-R07054No4)
   0.00010808 prot_P56655 + pmet_MA-R07054 => 7,12-dimethylbenz[a]anthracene 5,6-oxide + H2O + NADP+  (cytosol)
   Genes: Cyp2c38

523. (No5) (MA-R07054No5)
   0.00010808 prot_P56656 + pmet_MA-R07054 => 7,12-dimethylbenz[a]anthracene 5,6-oxide + H2O + NADP+  (cytosol)
   Genes: Cyp2c39

524. (No6) (MA-R07054No6)
   0.00010808 prot_Q9D816 + pmet_MA-R07054 => 7,12-dimethylbenz[a]anthracene 5,6-oxide + H2O + NADP+  (cytosol)
   Genes: Cyp2c55

525. (No7) (MA-R07054No7)
   0.00010808 prot_Q64464 + pmet_MA-R07054 => 7,12-dimethylbenz[a]anthracene 5,6-oxide + H2O + NADP+  (cytosol)

526. (No8) (MA-R07054No8)
   0.00010808 prot_O09158 + pmet_MA-R07054 => 7,12-dimethylbenz[a]anthracene 5,6-oxide + H2O + NADP+  (cytosol)
   Genes: Cyp3a13

527. (arm) (arm_MA-R07059)
   4-(n-nitrosomethylamino)-1-(3-pyridyl)-1-butanone + H+ + NADPH => pmet_MA-R07059  (cytosol)
   Genes: Akr1c20 or Akr1c6 or Cbr1 or Cbr3 or Dhdh or Hsd11b1

528. (No1) (MA-R07059No1)
   8.1699e-06 prot_P70694 + pmet_MA-R07059 => 4-(methylnitrosamino)-1-(3-pyridyl)-1-butanol + NADP+  (cytosol)
   Genes: Akr1c6

529. MA-R07067
   4-(methylnitrosamino)-1-(3-pyridyl)-1-butanol + H+ + NADPH + O2 => 4-(methylnitrosamino)-1-(3-pyridyl-N-oxide)-1-butanol + H2O + NADP+  (cytosol)

530. (No1) (MA-R07063No1)
   4-(methylnitrosamino)-1-(3-pyridyl)-1-butanol + H+ + NADPH + O2 + 0.00010808 prot_P15392 => 1-(methylnitrosoamino)-4-(3-pyridinyl)-1,4-butanediol + H2O + NADP+  (cytosol)
   Genes: Cyp2a4

531. MA-R07073
   1-(methylnitrosoamino)-4-(3-pyridinyl)-1,4-butanediol => 5-(3-pyridyl)-2-hydroxytetrahydrofuran + N-nitrosomethanamine  (cytosol)

532. MA-R07074
   5-(3-pyridyl)-2-hydroxytetrahydrofuran + NADPH + O2 => gamma-hydroxy-3-pyridinebutanoate + H2O + NADP+  (cytosol)

533. (No1) (MA-R07064No1)
   4-(methylnitrosamino)-1-(3-pyridyl)-1-butanol + H+ + NADPH + O2 + 0.00010808 prot_P15392 => alpha-[3-[(hydroxymethyl)nitrosoamino]propyl]-3-pyridinemethanol + H2O + NADP+  (cytosol)
   Genes: Cyp2a4

534. MA-R07077
   alpha-[3-[(hydroxymethyl)nitrosoamino]propyl]-3-pyridinemethanol => alpha-[3-(nitrosoamino)propyl]-3-pyridinemethanol + formaldehyde  (cytosol)

535. MA-R07075
   alpha-[3-(nitrosoamino)propyl]-3-pyridinemethanol => 1-(3-pyridinyl)-1,4-butanediol + nitrogen  (cytosol)

536. MA-R07076
   1-(3-pyridinyl)-1,4-butanediol + NADPH + O2 => gamma-hydroxy-3-pyridinebutanoate + 2 H+ + H2O + NADP+  (cytosol)

537. (arm) (arm_MA-R07065)
   4-(methylnitrosamino)-1-(3-pyridyl)-1-butanol + UDP-glucuronate => pmet_MA-R07065  (cytosol)
   Genes: Ugt1a1 or Ugt1a2 or Ugt1a5 or Ugt1a6b or Ugt1a7c or Ugt1a9 or Ugt2a1 or Ugt2a3 or Ugt2b1 or Ugt3a1 or Ugt3a2

538. (No1) (MA-R07065No1)
   0.0034722 prot_Q63886 + pmet_MA-R07065 => 4-(methylnitrosamino)-1-(3-pyridyl)-1-butanol glucuronide + UDP  (cytosol)
   Genes: Ugt1a1

539. (No2) (MA-R07065No2)
   0.0034722 prot_P70691 + pmet_MA-R07065 => 4-(methylnitrosamino)-1-(3-pyridyl)-1-butanol glucuronide + UDP  (cytosol)
   Genes: Ugt1a2

540. (No3) (MA-R07065No3)
   0.0034722 prot_Q6ZQM8 + pmet_MA-R07065 => 4-(methylnitrosamino)-1-(3-pyridyl)-1-butanol glucuronide + UDP  (cytosol)

541. (No4) (MA-R07065No4)
   0.0034722 prot_Q62452 + pmet_MA-R07065 => 4-(methylnitrosamino)-1-(3-pyridyl)-1-butanol glucuronide + UDP  (cytosol)
   Genes: Ugt1a7c

542. (No5) (MA-R07065No5)
   0.0034722 prot_Q80X89 + pmet_MA-R07065 => 4-(methylnitrosamino)-1-(3-pyridyl)-1-butanol glucuronide + UDP  (cytosol)
   Genes: Ugt1a9

543. (No6) (MA-R07065No6)
   0.0034722 prot_Q8BWQ1 + pmet_MA-R07065 => 4-(methylnitrosamino)-1-(3-pyridyl)-1-butanol glucuronide + UDP  (cytosol)
   Genes: Ugt2a1

544. (No7) (MA-R07065No7)
   0.0034722 prot_Q3UP75 + pmet_MA-R07065 => 4-(methylnitrosamino)-1-(3-pyridyl)-1-butanol glucuronide + UDP  (cytosol)
   Genes: Ugt2a3

545. (No8) (MA-R07065No8)
   0.0034722 prot_Q8JZZ0 + pmet_MA-R07065 => 4-(methylnitrosamino)-1-(3-pyridyl)-1-butanol glucuronide + UDP  (cytosol)

546. (arm) (arm_MA-R07066)
   4-(methylnitrosamino)-1-(3-pyridyl)-1-butanol + UDP-glucuronate => pmet_MA-R07066  (cytosol)
   Genes: Ugt1a1 or Ugt1a2 or Ugt1a5 or Ugt1a6b or Ugt1a7c or Ugt1a9 or Ugt2a1 or Ugt2a3 or Ugt2b1 or Ugt3a1 or Ugt3a2

547. (No1) (MA-R07066No1)
   0.0034722 prot_Q63886 + pmet_MA-R07066 => NNAL-N-glucuronide + UDP  (cytosol)
   Genes: Ugt1a1

548. (No2) (MA-R07066No2)
   0.0034722 prot_P70691 + pmet_MA-R07066 => NNAL-N-glucuronide + UDP  (cytosol)
   Genes: Ugt1a2

549. (No3) (MA-R07066No3)
   0.0034722 prot_Q6ZQM8 + pmet_MA-R07066 => NNAL-N-glucuronide + UDP  (cytosol)

550. (No4) (MA-R07066No4)
   0.0034722 prot_Q62452 + pmet_MA-R07066 => NNAL-N-glucuronide + UDP  (cytosol)
   Genes: Ugt1a7c

551. (No5) (MA-R07066No5)
   0.0034722 prot_Q80X89 + pmet_MA-R07066 => NNAL-N-glucuronide + UDP  (cytosol)
   Genes: Ugt1a9

552. (No6) (MA-R07066No6)
   0.0034722 prot_Q8BWQ1 + pmet_MA-R07066 => NNAL-N-glucuronide + UDP  (cytosol)
   Genes: Ugt2a1

553. (No7) (MA-R07066No7)
   0.0034722 prot_Q3UP75 + pmet_MA-R07066 => NNAL-N-glucuronide + UDP  (cytosol)
   Genes: Ugt2a3

554. (No8) (MA-R07066No8)
   0.0034722 prot_Q8JZZ0 + pmet_MA-R07066 => NNAL-N-glucuronide + UDP  (cytosol)

555. (No2) (MA-R07059No2)
   1.5518e-06 prot_P48758 + pmet_MA-R07059 => 4-(methylnitrosamino)-1-(3-pyridyl)-1-butanol + NADP+  (cytosol)
   Genes: Cbr1

556. (No3) (MA-R07059No3)
   1.5518e-06 prot_Q8K354 + pmet_MA-R07059 => 4-(methylnitrosamino)-1-(3-pyridyl)-1-butanol + NADP+  (cytosol)
   Genes: Cbr3

557. (No4) (MA-R07059No4)
   9.6451e-08 prot_Q9DBB8 + pmet_MA-R07059 => 4-(methylnitrosamino)-1-(3-pyridyl)-1-butanol + NADP+  (cytosol)
   Genes: Dhdh

558. (No5) (MA-R07059No5)
   0.00069444 prot_P50172 + pmet_MA-R07059 => 4-(methylnitrosamino)-1-(3-pyridyl)-1-butanol + NADP+  (cytosol)
   Genes: Hsd11b1

559. (arm) (arm_MA-R07060)
   4-(n-nitrosomethylamino)-1-(3-pyridyl)-1-butanone + H+ + NADPH + O2 => pmet_MA-R07060  (cytosol)
   Genes: Cyp1a1 or Cyp1b1 or Cyp2c29 or Cyp2c38 or Cyp2c39 or Cyp2c55 or Cyp2c65 or Cyp2c66 or Cyp3a13 or Cyp3a25 or Cyp3a57 or Cyp3a59

560. (No1) (MA-R07060No1)
   0.00010808 prot_P00184 + pmet_MA-R07060 => 4-[(hydroxymethyl)nitrosoamino]-1-(3-pyridinyl)-1-butanone + H2O + NADP+  (cytosol)
   Genes: Cyp1a1

561. MA-R07068
   4-[(hydroxymethyl)nitrosoamino]-1-(3-pyridinyl)-1-butanone => 4-(nitrosoamino)-1-(3-pyridinyl)-1-butanone + formaldehyde  (cytosol)

562. MA-R07069
   4-(nitrosoamino)-1-(3-pyridinyl)-1-butanone => 4-hydroxy-1-(3-pyridinyl)-1-butanone + nitrogen  (cytosol)

563. MA-R07070
   4-hydroxy-1-(3-pyridinyl)-1-butanone + NADPH + O2 => 3-succinoylpyridine + H+ + H2O + NADP+  (cytosol)

564. (No2) (MA-R07060No2)
   0.00010808 prot_Q64429 + pmet_MA-R07060 => 4-[(hydroxymethyl)nitrosoamino]-1-(3-pyridinyl)-1-butanone + H2O + NADP+  (cytosol)
   Genes: Cyp1b1

565. (No3) (MA-R07060No3)
   0.00010808 prot_Q64458 + pmet_MA-R07060 => 4-[(hydroxymethyl)nitrosoamino]-1-(3-pyridinyl)-1-butanone + H2O + NADP+  (cytosol)
   Genes: Cyp2c29

566. (No4) (MA-R07060No4)
   0.00010808 prot_P56655 + pmet_MA-R07060 => 4-[(hydroxymethyl)nitrosoamino]-1-(3-pyridinyl)-1-butanone + H2O + NADP+  (cytosol)
   Genes: Cyp2c38

567. (No5) (MA-R07060No5)
   0.00010808 prot_P56656 + pmet_MA-R07060 => 4-[(hydroxymethyl)nitrosoamino]-1-(3-pyridinyl)-1-butanone + H2O + NADP+  (cytosol)
   Genes: Cyp2c39

568. (No6) (MA-R07060No6)
   0.00010808 prot_Q9D816 + pmet_MA-R07060 => 4-[(hydroxymethyl)nitrosoamino]-1-(3-pyridinyl)-1-butanone + H2O + NADP+  (cytosol)
   Genes: Cyp2c55

569. (No7) (MA-R07060No7)
   0.00010808 prot_Q64464 + pmet_MA-R07060 => 4-[(hydroxymethyl)nitrosoamino]-1-(3-pyridinyl)-1-butanone + H2O + NADP+  (cytosol)

570. (No8) (MA-R07060No8)
   0.00010808 prot_O09158 + pmet_MA-R07060 => 4-[(hydroxymethyl)nitrosoamino]-1-(3-pyridinyl)-1-butanone + H2O + NADP+  (cytosol)
   Genes: Cyp3a13

571. (arm) (arm_MA-R07061)
   4-(n-nitrosomethylamino)-1-(3-pyridyl)-1-butanone + H+ + NADPH + O2 => pmet_MA-R07061  (cytosol)
   Genes: Cyp2a4 or Cyp2d22 or Cyp2e1

572. (No1) (MA-R07061No1)
   0.00010808 prot_P15392 + pmet_MA-R07061 => 4-hydroxy-4-(methylnitrosoamino)-1-(3-pyridinyl)-1-butanone + H2O + NADP+  (cytosol)
   Genes: Cyp2a4

573. MA-R07071
   4-hydroxy-4-(methylnitrosoamino)-1-(3-pyridinyl)-1-butanone => 4-oxo-1-(3-pyridyl)-1-butanone + N-nitrosomethanamine  (cytosol)

574. MA-R07072
   4-oxo-1-(3-pyridyl)-1-butanone + H+ + NADPH + O2 => 3-succinoylpyridine + H2O + NADP+  (cytosol)

575. (No2) (MA-R07061No2)
   1.177e-05 prot_Q05421 + pmet_MA-R07061 => 4-hydroxy-4-(methylnitrosoamino)-1-(3-pyridinyl)-1-butanone + H2O + NADP+  (cytosol)
   Genes: Cyp2e1

576. (arm) (arm_MA-R07078)
   1-nitronaphthalene + 2 H+ + NADPH + O2 => pmet_MA-R07078  (cytosol)
   Genes: Cyp1a1 or Cyp1b1 or Cyp2c29 or Cyp2c38 or Cyp2c39 or Cyp2c55 or Cyp2c65 or Cyp2c66 or Cyp3a13 or Cyp3a25 or Cyp3a57 or Cyp3a59

577. (No1) (MA-R07078No1)
   0.00010808 prot_P00184 + pmet_MA-R07078 => 1-nitronaphthalene-5,6-oxide + H2O + NADP+  (cytosol)
   Genes: Cyp1a1

578. (No1) (MA-R07081No1)
   1-nitronaphthalene-5,6-oxide + H2O + 5.2411e-06 prot_Q9D379 => 1-nitro-5,6-dihydroxy-dihydronaphthalene  (cytosol)
   Genes: Ephx1

579. (No2) (MA-R07078No2)
   0.00010808 prot_Q64429 + pmet_MA-R07078 => 1-nitronaphthalene-5,6-oxide + H2O + NADP+  (cytosol)
   Genes: Cyp1b1

580. (No3) (MA-R07078No3)
   0.00010808 prot_Q64458 + pmet_MA-R07078 => 1-nitronaphthalene-5,6-oxide + H2O + NADP+  (cytosol)
   Genes: Cyp2c29

581. (No4) (MA-R07078No4)
   0.00010808 prot_P56655 + pmet_MA-R07078 => 1-nitronaphthalene-5,6-oxide + H2O + NADP+  (cytosol)
   Genes: Cyp2c38

582. (No5) (MA-R07078No5)
   0.00010808 prot_P56656 + pmet_MA-R07078 => 1-nitronaphthalene-5,6-oxide + H2O + NADP+  (cytosol)
   Genes: Cyp2c39

583. (No6) (MA-R07078No6)
   0.00010808 prot_Q9D816 + pmet_MA-R07078 => 1-nitronaphthalene-5,6-oxide + H2O + NADP+  (cytosol)
   Genes: Cyp2c55

584. (No7) (MA-R07078No7)
   0.00010808 prot_Q64464 + pmet_MA-R07078 => 1-nitronaphthalene-5,6-oxide + H2O + NADP+  (cytosol)

585. (No8) (MA-R07078No8)
   0.00010808 prot_O09158 + pmet_MA-R07078 => 1-nitronaphthalene-5,6-oxide + H2O + NADP+  (cytosol)
   Genes: Cyp3a13

586. (arm) (arm_MA-R07082)
   1-nitronaphthalene + 2 H+ + NADPH + O2 => pmet_MA-R07082  (cytosol)
   Genes: Cyp1a1 or Cyp1b1 or Cyp2c29 or Cyp2c38 or Cyp2c39 or Cyp2c55 or Cyp2c65 or Cyp2c66 or Cyp3a13 or Cyp3a25 or Cyp3a57 or Cyp3a59

587. (No1) (MA-R07082No1)
   0.00010808 prot_P00184 + pmet_MA-R07082 => 1-nitronaphthalene-7,8-oxide + H2O + NADP+  (cytosol)
   Genes: Cyp1a1

588. (No2) (MA-R07082No2)
   0.00010808 prot_Q64429 + pmet_MA-R07082 => 1-nitronaphthalene-7,8-oxide + H2O + NADP+  (cytosol)
   Genes: Cyp1b1

589. (No3) (MA-R07082No3)
   0.00010808 prot_Q64458 + pmet_MA-R07082 => 1-nitronaphthalene-7,8-oxide + H2O + NADP+  (cytosol)
   Genes: Cyp2c29

590. (No4) (MA-R07082No4)
   0.00010808 prot_P56655 + pmet_MA-R07082 => 1-nitronaphthalene-7,8-oxide + H2O + NADP+  (cytosol)
   Genes: Cyp2c38

591. (No5) (MA-R07082No5)
   0.00010808 prot_P56656 + pmet_MA-R07082 => 1-nitronaphthalene-7,8-oxide + H2O + NADP+  (cytosol)
   Genes: Cyp2c39

592. (No6) (MA-R07082No6)
   0.00010808 prot_Q9D816 + pmet_MA-R07082 => 1-nitronaphthalene-7,8-oxide + H2O + NADP+  (cytosol)
   Genes: Cyp2c55

593. (No7) (MA-R07082No7)
   0.00010808 prot_Q64464 + pmet_MA-R07082 => 1-nitronaphthalene-7,8-oxide + H2O + NADP+  (cytosol)

594. (No8) (MA-R07082No8)
   0.00010808 prot_O09158 + pmet_MA-R07082 => 1-nitronaphthalene-7,8-oxide + H2O + NADP+  (cytosol)
   Genes: Cyp3a13

595. (arm) (arm_MA-R07088)
   1,1-dichloroethylene + H+ + NADPH + O2 => pmet_MA-R07088  (cytosol)
   Genes: Cyp1a1 or Cyp1b1 or Cyp2c29 or Cyp2c38 or Cyp2c39 or Cyp2c55 or Cyp2c65 or Cyp2c66 or Cyp3a13 or Cyp3a25 or Cyp3a57 or Cyp3a59

596. (No1) (MA-R07088No1)
   0.00010808 prot_P00184 + pmet_MA-R07088 => 2,2-dichloroacetaldehyde + H2O + NADP+  (cytosol)
   Genes: Cyp1a1

597. MA-R07090
   2,2-dichloroacetaldehyde + H2O => 2,2-dichloro-1,1-ethanediol  (cytosol)

598. (No2) (MA-R07088No2)
   0.00010808 prot_Q64429 + pmet_MA-R07088 => 2,2-dichloroacetaldehyde + H2O + NADP+  (cytosol)
   Genes: Cyp1b1

599. (No3) (MA-R07088No3)
   0.00010808 prot_Q64458 + pmet_MA-R07088 => 2,2-dichloroacetaldehyde + H2O + NADP+  (cytosol)
   Genes: Cyp2c29

600. (No4) (MA-R07088No4)
   0.00010808 prot_P56655 + pmet_MA-R07088 => 2,2-dichloroacetaldehyde + H2O + NADP+  (cytosol)
   Genes: Cyp2c38

601. (No5) (MA-R07088No5)
   0.00010808 prot_P56656 + pmet_MA-R07088 => 2,2-dichloroacetaldehyde + H2O + NADP+  (cytosol)
   Genes: Cyp2c39

602. (No6) (MA-R07088No6)
   0.00010808 prot_Q9D816 + pmet_MA-R07088 => 2,2-dichloroacetaldehyde + H2O + NADP+  (cytosol)
   Genes: Cyp2c55

603. (No7) (MA-R07088No7)
   0.00010808 prot_Q64464 + pmet_MA-R07088 => 2,2-dichloroacetaldehyde + H2O + NADP+  (cytosol)

604. (No8) (MA-R07088No8)
   0.00010808 prot_O09158 + pmet_MA-R07088 => 2,2-dichloroacetaldehyde + H2O + NADP+  (cytosol)
   Genes: Cyp3a13

605. (arm) (arm_MA-R07091)
   1,1-dichloroethylene + H+ + NADPH + O2 => pmet_MA-R07091  (cytosol)
   Genes: Cyp1a1 or Cyp1b1 or Cyp2c29 or Cyp2c38 or Cyp2c39 or Cyp2c55 or Cyp2c65 or Cyp2c66 or Cyp3a13 or Cyp3a25 or Cyp3a57 or Cyp3a59

606. (No1) (MA-R07091No1)
   0.00010808 prot_P00184 + pmet_MA-R07091 => 1,1-dichloroethylene epoxide + H2O + NADP+  (cytosol)
   Genes: Cyp1a1

607. (No2) (MA-R07091No2)
   0.00010808 prot_Q64429 + pmet_MA-R07091 => 1,1-dichloroethylene epoxide + H2O + NADP+  (cytosol)
   Genes: Cyp1b1

608. (No3) (MA-R07091No3)
   0.00010808 prot_Q64458 + pmet_MA-R07091 => 1,1-dichloroethylene epoxide + H2O + NADP+  (cytosol)
   Genes: Cyp2c29

609. (No4) (MA-R07091No4)
   0.00010808 prot_P56655 + pmet_MA-R07091 => 1,1-dichloroethylene epoxide + H2O + NADP+  (cytosol)
   Genes: Cyp2c38

610. (No5) (MA-R07091No5)
   0.00010808 prot_P56656 + pmet_MA-R07091 => 1,1-dichloroethylene epoxide + H2O + NADP+  (cytosol)
   Genes: Cyp2c39

611. (No6) (MA-R07091No6)
   0.00010808 prot_Q9D816 + pmet_MA-R07091 => 1,1-dichloroethylene epoxide + H2O + NADP+  (cytosol)
   Genes: Cyp2c55

612. (No7) (MA-R07091No7)
   0.00010808 prot_Q64464 + pmet_MA-R07091 => 1,1-dichloroethylene epoxide + H2O + NADP+  (cytosol)

613. (No8) (MA-R07091No8)
   0.00010808 prot_O09158 + pmet_MA-R07091 => 1,1-dichloroethylene epoxide + H2O + NADP+  (cytosol)
   Genes: Cyp3a13

614. (arm) (arm_MA-R07096)
   1,1-dichloroethylene + H+ + NADPH + O2 => pmet_MA-R07096  (cytosol)
   Genes: Cyp1a1 or Cyp1b1 or Cyp2c29 or Cyp2c38 or Cyp2c39 or Cyp2c55 or Cyp2c65 or Cyp2c66 or Cyp3a13 or Cyp3a25 or Cyp3a57 or Cyp3a59

615. (No1) (MA-R07096No1)
   0.00010808 prot_P00184 + pmet_MA-R07096 => chloroacetyl chloride + H2O + NADP+  (cytosol)
   Genes: Cyp1a1

616. MA-R07098
   chloroacetyl chloride + H2O => chloride + chloroacetic acid + 2 H+  (cytosol)

617. (No2) (MA-R07096No2)
   0.00010808 prot_Q64429 + pmet_MA-R07096 => chloroacetyl chloride + H2O + NADP+  (cytosol)
   Genes: Cyp1b1

618. (No3) (MA-R07096No3)
   0.00010808 prot_Q64458 + pmet_MA-R07096 => chloroacetyl chloride + H2O + NADP+  (cytosol)
   Genes: Cyp2c29

619. (No4) (MA-R07096No4)
   0.00010808 prot_P56655 + pmet_MA-R07096 => chloroacetyl chloride + H2O + NADP+  (cytosol)
   Genes: Cyp2c38

620. (No5) (MA-R07096No5)
   0.00010808 prot_P56656 + pmet_MA-R07096 => chloroacetyl chloride + H2O + NADP+  (cytosol)
   Genes: Cyp2c39

621. (No6) (MA-R07096No6)
   0.00010808 prot_Q9D816 + pmet_MA-R07096 => chloroacetyl chloride + H2O + NADP+  (cytosol)
   Genes: Cyp2c55

622. (No7) (MA-R07096No7)
   0.00010808 prot_Q64464 + pmet_MA-R07096 => chloroacetyl chloride + H2O + NADP+  (cytosol)

623. (No8) (MA-R07096No8)
   0.00010808 prot_O09158 + pmet_MA-R07096 => chloroacetyl chloride + H2O + NADP+  (cytosol)
   Genes: Cyp3a13

624. (No1) (MA-R07099No1)
   1,2-dibromoethane + NADPH + O2 + 1.177e-05 prot_Q05421 => 2-bromoacetaldehyde + H2O + hydrobromic acid + NADP+  (cytosol)
   Genes: Cyp2e1

625. (No1) (MA-R07688No1)
   PAPS + PNP + 0.00013889 prot_P52840 => 4-nitrophenyl-sulfate + H+ + PAP  (cytosol)
   Genes: Sult1a1

626. (arm) (arm_MA-R08032)
   debrisoquin + H+ + NADPH + O2 => pmet_MA-R08032  (cytosol)
   Genes: Cyp2c29 or Cyp2c38 or Cyp2c39 or Cyp2c65 or Cyp2c66

627. (No1) (MA-R08032No1)
   0.00010808 prot_Q64458 + pmet_MA-R08032 => 4-hydroxy-debrisoquine + H2O + NADP+  (cytosol)
   Genes: Cyp2c29

628. (No2) (MA-R08032No2)
   0.00010808 prot_P56655 + pmet_MA-R08032 => 4-hydroxy-debrisoquine + H2O + NADP+  (cytosol)
   Genes: Cyp2c38

629. (No3) (MA-R08032No3)
   0.00010808 prot_P56656 + pmet_MA-R08032 => 4-hydroxy-debrisoquine + H2O + NADP+  (cytosol)
   Genes: Cyp2c39

630. (No1) (MA-R08034No1)
   H+ + NADPH + O2 + PNP + 1.177e-05 prot_Q05421 => 4-nitrocatechol + H2O + NADP+  (cytosol)
   Genes: Cyp2e1

631. (arm) (arm_MA-R08036)
   H+ + lauric acid + NADPH + O2 => pmet_MA-R08036  (cytosol)
   Genes: Cyp4a10 or Cyp4a12a or Cyp4a12b or Cyp4a31

632. (No1) (MA-R08036No1)
   0.00010808 prot_O88833 + pmet_MA-R08036 => 12-hydroxydodecanoic acid + H2O + NADP+  (cytosol)
   Genes: Cyp4a10

633. (No2) (MA-R08036No2)
   0.00010808 prot_Q91WL5 + pmet_MA-R08036 => 12-hydroxydodecanoic acid + H2O + NADP+  (cytosol)
   Genes: Cyp4a12a

634. (No3) (MA-R08036No3)
   0.00010808 prot_A2A974 + pmet_MA-R08036 => 12-hydroxydodecanoic acid + H2O + NADP+  (cytosol)
   Genes: Cyp4a12b

635. (arm) (arm_MA-R08037)
   H+ + myristic acid + NADPH + O2 => pmet_MA-R08037  (cytosol)
   Genes: Cyp4a10 or Cyp4a12a or Cyp4a12b or Cyp4a31

636. (No1) (MA-R08037No1)
   0.00010808 prot_O88833 + pmet_MA-R08037 => 14-hydroxytetradecanoic acid + H2O + NADP+  (cytosol)
   Genes: Cyp4a10

637. (No2) (MA-R08037No2)
   0.00010808 prot_Q91WL5 + pmet_MA-R08037 => 14-hydroxytetradecanoic acid + H2O + NADP+  (cytosol)
   Genes: Cyp4a12a

638. (No3) (MA-R08037No3)
   0.00010808 prot_A2A974 + pmet_MA-R08037 => 14-hydroxytetradecanoic acid + H2O + NADP+  (cytosol)
   Genes: Cyp4a12b

639. (arm) (arm_MA-R08038)
   H+ + NADPH + O2 + palmitate => pmet_MA-R08038  (cytosol)
   Genes: Cyp4a10 or Cyp4a12a or Cyp4a12b or Cyp4a31

640. (No1) (MA-R08038No1)
   0.00010808 prot_O88833 + pmet_MA-R08038 => 16-hydroxyhexadecanoic acid + H2O + NADP+  (cytosol)
   Genes: Cyp4a10

641. (No2) (MA-R08038No2)
   0.00010808 prot_Q91WL5 + pmet_MA-R08038 => 16-hydroxyhexadecanoic acid + H2O + NADP+  (cytosol)
   Genes: Cyp4a12a

642. (No3) (MA-R08038No3)
   0.00010808 prot_A2A974 + pmet_MA-R08038 => 16-hydroxyhexadecanoic acid + H2O + NADP+  (cytosol)
   Genes: Cyp4a12b

643. (No1) (MA-R08040No1)
   coumarin + H+ + NADPH + O2 + 0.00010808 prot_P15392 => H2O + NADP+ + umbelliferone  (cytosol)
   Genes: Cyp2a4

644. (No1) (MA-R08043No1)
   antipyrine + H+ + NADPH + 0.5 O2 + 0.00010808 prot_Q9D816 => edaravone + methanol + NADP+  (cytosol)
   Genes: Cyp2c55

645. (arm) (arm_MA-R08046)
   H+ + NADPH + O2 + omeprazole => pmet_MA-R08046  (cytosol)
   Genes: Cyp2c29 or Cyp2c38 or Cyp2c39 or Cyp2c65 or Cyp2c66

646. (No1) (MA-R08046No1)
   0.00010808 prot_Q64458 + pmet_MA-R08046 => 5-hydroxy-omeprazole + H2O + NADP+  (cytosol)
   Genes: Cyp2c29

647. (No2) (MA-R08046No2)
   0.00010808 prot_P56655 + pmet_MA-R08046 => 5-hydroxy-omeprazole + H2O + NADP+  (cytosol)
   Genes: Cyp2c38

648. (No3) (MA-R08046No3)
   0.00010808 prot_P56656 + pmet_MA-R08046 => 5-hydroxy-omeprazole + H2O + NADP+  (cytosol)
   Genes: Cyp2c39

649. (arm) (arm_MA-R08052)
   H+ + NADPH + O2 + tolbutamide => pmet_MA-R08052  (cytosol)
   Genes: Cyp2c29 or Cyp2c38 or Cyp2c39

650. (No1) (MA-R08052No1)
   0.00010808 prot_Q64458 + pmet_MA-R08052 => 4-hydroxy-tolbutamide + H2O + NADP+  (cytosol)
   Genes: Cyp2c29

651. (No2) (MA-R08052No2)
   0.00010808 prot_P56655 + pmet_MA-R08052 => 4-hydroxy-tolbutamide + H2O + NADP+  (cytosol)
   Genes: Cyp2c38

652. (No3) (MA-R08052No3)
   0.00010808 prot_P56656 + pmet_MA-R08052 => 4-hydroxy-tolbutamide + H2O + NADP+  (cytosol)
   Genes: Cyp2c39

653. (No1) (MA-R08055No1)
   H+ + NADPH + nifedipine + O2 + 0.00010808 prot_Q64464 => H2O + hydroxy-nifedipine + NADP+  (cytosol)
   Genes: Cyp3a13

654. (No1) (MA-R08059No1)
   ebastine [endoplasmic reticulum] + H+ [endoplasmic reticulum] + NADPH [endoplasmic reticulum] + O2 [endoplasmic reticulum] + 0.00010808 prot_Q9EP75 [cytosol] => H2O [endoplasmic reticulum] + hydroxylated-ebastine [endoplasmic reticulum] + NADP+ [endoplasmic reticulum]
   Genes: Cyp4f14

655. (arm) (arm_MA-R08596)
   H+ + limonene + NADPH + O2 => pmet_MA-R08596  (cytosol)
   Genes: Cyp2c29 or Cyp2c38 or Cyp2c39 or Cyp2c65 or Cyp2c66

656. (No1) (MA-R08596No1)
   0.00010808 prot_Q64458 + pmet_MA-R08596 => (-)-trans-carveol + H2O + NADP+  (cytosol)
   Genes: Cyp2c29

657. (No2) (MA-R08596No2)
   0.00010808 prot_P56655 + pmet_MA-R08596 => (-)-trans-carveol + H2O + NADP+  (cytosol)
   Genes: Cyp2c38

658. (No3) (MA-R08596No3)
   0.00010808 prot_P56656 + pmet_MA-R08596 => (-)-trans-carveol + H2O + NADP+  (cytosol)
   Genes: Cyp2c39

659. (arm) (arm_MA-R08598)
   H+ + limonene + NADPH + O2 => pmet_MA-R08598  (cytosol)
   Genes: Cyp2c29 or Cyp2c38 or Cyp2c39 or Cyp2c65 or Cyp2c66

660. (No1) (MA-R08598No1)
   0.00010808 prot_Q64458 + pmet_MA-R08598 => H2O + NADP+ + perillyl alcohol  (cytosol)
   Genes: Cyp2c29

661. (No2) (MA-R08598No2)
   0.00010808 prot_P56655 + pmet_MA-R08598 => H2O + NADP+ + perillyl alcohol  (cytosol)
   Genes: Cyp2c38

662. (No3) (MA-R08598No3)
   0.00010808 prot_P56656 + pmet_MA-R08598 => H2O + NADP+ + perillyl alcohol  (cytosol)
   Genes: Cyp2c39

663. (arm) (arm_MA-R08601)
   (+)-alpha-pinene + H+ + NADPH + O2 => pmet_MA-R08601  (cytosol)
   Genes: Cyp2c29 or Cyp2c38 or Cyp2c39 or Cyp2c65 or Cyp2c66

664. (No1) (MA-R08601No1)
   0.00010808 prot_Q64458 + pmet_MA-R08601 => alpha-pinene-oxide + H2O + NADP+  (cytosol)
   Genes: Cyp2c29

665. (No2) (MA-R08601No2)
   0.00010808 prot_P56655 + pmet_MA-R08601 => alpha-pinene-oxide + H2O + NADP+  (cytosol)
   Genes: Cyp2c38

666. (No3) (MA-R08601No3)
   0.00010808 prot_P56656 + pmet_MA-R08601 => alpha-pinene-oxide + H2O + NADP+  (cytosol)
   Genes: Cyp2c39

667. (arm) (arm_MA-R09569)
   4-nitrophenyl-phosphate + H2O => pmet_MA-R09569  (extracellular)
   Genes: Acp1 or Acp2 or Acp4 or Acp5 or Acp6 or Acpp or Aldh1a3 or Aldh3b1 or Alpi or Alpl or Pxylp1

668. (No1) (MA-R09569No1)
   5.1251e-07 prot_Q9D358 [cytosol] + pmet_MA-R09569 [extracellular] => Pi [extracellular] + PNP [extracellular]
   Genes: Acp1

669. (No2) (MA-R09569No2)
   5.1251e-07 prot_P24638 [cytosol] + pmet_MA-R09569 [extracellular] => Pi [extracellular] + PNP [extracellular]
   Genes: Acp2

670. (No3) (MA-R09569No3)
   5.1251e-07 prot_D3YTS9 [cytosol] + pmet_MA-R09569 [extracellular] => Pi [extracellular] + PNP [extracellular]
   Genes: Acp4

671. (No4) (MA-R09569No4)
   5.1251e-07 prot_Q05117 [cytosol] + pmet_MA-R09569 [extracellular] => Pi [extracellular] + PNP [extracellular]
   Genes: Acp5

672. (No5) (MA-R09569No5)
   5.1251e-07 prot_Q8BP40 [cytosol] + pmet_MA-R09569 [extracellular] => Pi [extracellular] + PNP [extracellular]
   Genes: Acp6

673. (No6) (MA-R09569No6)
   0.00023148 prot_Q8CE08 [cytosol] + pmet_MA-R09569 [extracellular] => Pi [extracellular] + PNP [extracellular]
   Genes: Acpp

674. (No7) (MA-R09569No7)
   5.787e-05 prot_Q9JHW9 [cytosol] + pmet_MA-R09569 [extracellular] => Pi [extracellular] + PNP [extracellular]
   Genes: Aldh1a3

675. (No8) (MA-R09569No8)
   7.9139e-06 prot_Q80VQ0 [cytosol] + pmet_MA-R09569 [extracellular] => Pi [extracellular] + PNP [extracellular]
   Genes: Aldh3b1

676. (No9) (MA-R09569No9)
   1.2346e-07 prot_P09242 [cytosol] + pmet_MA-R09569 [extracellular] => Pi [extracellular] + PNP [extracellular]
   Genes: Alpl

677. (No10) (MA-R09569No10)
   0.00023148 prot_Q8BHA9 [cytosol] + pmet_MA-R09569 [extracellular] => Pi [extracellular] + PNP [extracellular]
   Genes: Pxylp1

678. Unspecific Monooxygenase (arm) (arm_MA-R04019)
   H+ + NADPH + O2 + benzo[a]pyrene => pmet_MA-R04019  (endoplasmic reticulum)
   Genes: Cyp19a1 or Cyp1a1 or Cyp1a2 or Cyp1b1 or Cyp2a4 or Cyp2b13 or Cyp2b19 or Cyp2b9 or Cyp2c29 or Cyp2c38 or Cyp2c39 or Cyp2c55 or Cyp2c65 or Cyp2d22 or Cyp2e1 or Cyp2f2 or Cyp2j6 or Cyp2j9 or Cyp2s1 or Cyp3a13 or Cyp3a25 or Cyp3a57 or Cyp3a59 or Cyp4b1 or Cyp4f14 or Cyp4x1

679. Unspecific Monooxygenase (No1) (MA-R04019No1)
   0.00010808 prot_P28649 [cytosol] + pmet_MA-R04019 [endoplasmic reticulum] => H2O [endoplasmic reticulum] + NADP+ [endoplasmic reticulum] + Benzo[A]Pyrene-2,3-Oxide [endoplasmic reticulum]
   Genes: Cyp19a1

680. Microsomal Epoxide Hydrolase (No1) (MA-R04023No1)
   H2O [endoplasmic reticulum] + Benzo[A]Pyrene-2,3-Oxide [endoplasmic reticulum] + 5.2411e-06 prot_Q9D379 [cytosol] => Benzo[A]Pyrene-2,3-Diol [endoplasmic reticulum]
   Genes: Ephx1

681. Unspecific Monooxygenase (No2) (MA-R04019No2)
   0.00010808 prot_P00184 [cytosol] + pmet_MA-R04019 [endoplasmic reticulum] => H2O [endoplasmic reticulum] + NADP+ [endoplasmic reticulum] + Benzo[A]Pyrene-2,3-Oxide [endoplasmic reticulum]
   Genes: Cyp1a1

682. Unspecific Monooxygenase (No3) (MA-R04019No3)
   0.00010808 prot_P00186 [cytosol] + pmet_MA-R04019 [endoplasmic reticulum] => H2O [endoplasmic reticulum] + NADP+ [endoplasmic reticulum] + Benzo[A]Pyrene-2,3-Oxide [endoplasmic reticulum]
   Genes: Cyp1a2

683. Unspecific Monooxygenase (No4) (MA-R04019No4)
   0.00010808 prot_Q64429 [cytosol] + pmet_MA-R04019 [endoplasmic reticulum] => H2O [endoplasmic reticulum] + NADP+ [endoplasmic reticulum] + Benzo[A]Pyrene-2,3-Oxide [endoplasmic reticulum]
   Genes: Cyp1b1

684. Unspecific Monooxygenase (No5) (MA-R04019No5)
   0.00010808 prot_P15392 [cytosol] + pmet_MA-R04019 [endoplasmic reticulum] => H2O [endoplasmic reticulum] + NADP+ [endoplasmic reticulum] + Benzo[A]Pyrene-2,3-Oxide [endoplasmic reticulum]
   Genes: Cyp2a4

685. Unspecific Monooxygenase (No6) (MA-R04019No6)
   0.00010808 prot_O55071 [cytosol] + pmet_MA-R04019 [endoplasmic reticulum] => H2O [endoplasmic reticulum] + NADP+ [endoplasmic reticulum] + Benzo[A]Pyrene-2,3-Oxide [endoplasmic reticulum]
   Genes: Cyp2b19

686. Unspecific Monooxygenase (No7) (MA-R04019No7)
   0.00010808 prot_P12790 [cytosol] + pmet_MA-R04019 [endoplasmic reticulum] => H2O [endoplasmic reticulum] + NADP+ [endoplasmic reticulum] + Benzo[A]Pyrene-2,3-Oxide [endoplasmic reticulum]
   Genes: Cyp2b9